2-Acyl-sn-glycero-3-phosphoglycerol (N-C14:0) metabolism (SMP0691652)

Organism: Fromanvirus
Category: Metabolite Pathway / Metabolic
Propagated by homology from SMP0653532

Description:
The metabolism of 1-Acyl-sn-glycero-3-phosphoethanolamine compounds represents a tightly coordinated sequence of biosynthetic and degradative processes that connect lipid metabolism with central carbon pathways such as glycolysis. The pathway typically begins with the formation of glycerol 3-phosphate, generated through the NADPH-dependent reduction of dihydroxyacetone phosphate (DHAP) by glycerol-3-phosphate dehydrogenase, linking the lipid pathway to glycolytic intermediates. This glycerol 3-phosphate then serves as a foundational scaffold for phospholipid biosynthesis. In the first acylation step, glycerol-3-phosphate acyltransferase transfers an acyl group from a corresponding acyl-CoA (such as lauroyl-, myristoyl-, or palmitoyl-CoA) to the sn-1 position, producing a lysophosphatidic acid (LysoPA) species. A second acyl chain, typically unsaturated, is added at the sn-2 position by 1-acylglycerol-3-phosphate O-acyltransferase, forming a fully acylated phosphatidic acid (PA). This PA is then activated by CDP-diglyceride synthetase using cytidine triphosphate (CTP) to yield CDP-diacylglycerol (CDP-DG), a key intermediate in the biosynthesis of phospholipids. Through the action of phosphatidylserine synthase, L-serine is incorporated to form phosphatidylserine (PS), which is subsequently decarboxylated by phosphatidylserine decarboxylase to produce phosphatidylethanolamine (PE). This PE can then undergo N-acylation of its ethanolamine headgroup, catalyzed by phospholipase A1, which transfers an additional acyl group (often saturated) from an acyl-CoA to form 1-Acyl-sn-glycero-3-phosphoethanolamine (N-acyl-PE). At this point, the N-acyl-PE molecule may function as a membrane-associated signaling or structural lipid. However, it can also be routed back into central metabolism. Glycerophosphoryl diester phosphodiesterase hydrolyzes the compound to yield 1-acyl-sn-glycerol 3-phosphate, ethanolamine, and a proton. The liberated ethanolamine is further catabolized by ethanolamine ammonia-lyase, which converts it into acetaldehyde and ammonia. Acetaldehyde is then oxidized by acetaldehyde dehydrogenase in the presence of NAD⁺ and Coenzyme A to form acetyl-CoA, a core metabolic intermediate that feeds directly into the TCA cycle or glycolysis via the acetyl-CoA.